Metabolic pathways - Neodiprion lecontei (redheaded pine sawfly) (part 2 of 9)
KEGG pathway nlo01100
Organism: Neodiprion lecontei (redheaded pine sawfly) (Eukaryotes > Animals > Insects > Hymenoptera)
Projected from a reference pathway through KEGG orthologs, so not all of it need apply to this organism.

Glycolysis (Embden-Meyerhof pathway), glucose => pyruvate (module M00001, complete in this genome)
Step 6: D-Glyceraldehyde 3-phosphate <=> 3-Phospho-D-glyceroyl phosphate. D-Glyceraldehyde 3-phosphate + Orthophosphate + NAD+ <=> 3-Phospho-D-glyceroyl phosphate + NADH + H+ (R01061, EC 1.2.1.12). Catalysed by glyceraldehyde 3-phosphate dehydrogenase (phosphorylating): 107223442, 107223461.
Step 7: 3-Phospho-D-glyceroyl phosphate <=> 3-Phospho-D-glycerate. ATP + 3-Phospho-D-glycerate <=> ADP + 3-Phospho-D-glyceroyl phosphate (R01512, EC 2.7.2.3). Catalysed by phosphoglycerate kinase: Pgk (107222668).
Step 8: 3-Phospho-D-glycerate <=> 2-Phospho-D-glycerate. 2-Phospho-D-glycerate <=> 3-Phospho-D-glycerate (R01518, EC 5.4.2.11). Catalysed by 2,3-bisphosphoglycerate-dependent phosphoglycerate mutase: Pglym78 (107220220).
Step 9: 2-Phospho-D-glycerate <=> Phosphoenolpyruvate. 2-Phospho-D-glycerate <=> Phosphoenolpyruvate + H2O (R00658, EC 4.2.1.11). Catalysed by enolase 1/2/3: Eno (107216494).
Step 10: Phosphoenolpyruvate <=> Pyruvate. ATP + Pyruvate <=> ADP + Phosphoenolpyruvate (R00200, EC 2.7.1.40). Catalysed by pyruvate kinase: 107222757, 107222758.

Lysine degradation, lysine => saccharopine => acetoacetyl-CoA (module M00032, complete in this genome)
Step 1: L-Lysine <=> N6-(L-1,3-Dicarboxypropyl)-L-lysine. N6-(L-1,3-Dicarboxypropyl)-L-lysine + NADP+ + H2O <=> L-Lysine + 2-Oxoglutarate + NADPH + H+ (R00716, EC 1.5.1.8). Catalysed by alpha-aminoadipic semialdehyde synthase: LKRSDH (107227399).
Step 2: N6-(L-1,3-Dicarboxypropyl)-L-lysine <=> L-2-Aminoadipate 6-semialdehyde. N6-(L-1,3-Dicarboxypropyl)-L-lysine + NAD+ + H2O <=> L-Glutamate + L-2-Aminoadipate 6-semialdehyde + NADH + H+ (R02313, EC 1.5.1.9). Catalysed by alpha-aminoadipic semialdehyde synthase: LKRSDH.
Step 3: L-2-Aminoadipate 6-semialdehyde <=> L-2-Aminoadipate. L-2-Aminoadipate 6-semialdehyde + NAD+ + H2O <=> L-2-Aminoadipate + NADH + H+ (R03102, EC 1.2.1.31). Catalysed by aldehyde dehydrogenase family 7 member A1: Aldh7A1 (107219303). Alternatively: L-2-Aminoadipate 6-semialdehyde + NADP+ + H2O <=> L-2-Aminoadipate + NADPH + H+ (R03103, EC 1.2.1.31). Catalysed by aldehyde dehydrogenase family 7 member A1: Aldh7A1.
Step 4: L-2-Aminoadipate <=> 2-Oxoadipate. L-2-Aminoadipate + 2-Oxoglutarate <=> 2-Oxoadipate + L-Glutamate (R01939, EC 2.6.1.39). Catalysed by kynurenine/2-aminoadipate aminotransferase: 107219196, 107221142.
Step 5: 2-Oxoadipate + Enzyme N6-(lipoyl)lysine => [Dihydrolipoyllysine-residue succinyltransferase] S-glutaryldihydrolipoyllysine. 2-Oxoadipate + Enzyme N6-(lipoyl)lysine <=> [Dihydrolipoyllysine-residue succinyltransferase] S-glutaryldihydrolipoyllysine + CO2 (R01940, EC 1.2.4.-). Catalysed by 2-oxoadipate dehydrogenase E1 component: 107222453. Alternatively: 2-Oxoadipate + Thiamin diphosphate <=> 4-Carboxy-1-hydroxybutyryl-ThPP + CO2 (R13166, EC 1.2.4.-). Catalysed by 2-oxoadipate dehydrogenase E1 component: 107222453. Then: 4-Carboxy-1-hydroxybutyryl-ThPP + Enzyme N6-(lipoyl)lysine <=> [Dihydrolipoyllysine-residue succinyltransferase] S-glutaryldihydrolipoyllysine + Thiamin diphosphate (R13167, EC 1.2.4.-). Catalysed by 2-oxoadipate dehydrogenase E1 component: 107222453.
Step 6: [Dihydrolipoyllysine-residue succinyltransferase] S-glutaryldihydrolipoyllysine => Glutaryl-CoA. Glutaryl-CoA + Enzyme N6-(dihydrolipoyl)lysine <=> CoA + [Dihydrolipoyllysine-residue succinyltransferase] S-glutaryldihydrolipoyllysine (R02571, EC 2.3.1.61). Catalysed by 2-oxoglutarate dehydrogenase E2 component (dihydrolipoamide succinyltransferase): 107219214.
  Alternative to steps 5-6: 2-Oxoadipate <=> Glutaryl-CoA. 2-Oxoadipate + CoA + NAD+ <=> Glutaryl-CoA + CO2 + NADH + H+ (R01933, EC 1.2.1.-). Catalysed by dihydrolipoyl dehydrogenase: 107225672; 2-oxoglutarate dehydrogenase E2 component (dihydrolipoamide succinyltransferase): 107219214; 2-oxoadipate dehydrogenase E1 component: 107222453.
Step 7: New starting compound: Enzyme N6-(dihydrolipoyl)lysine <=> Enzyme N6-(lipoyl)lysine. Reaction R07618 (107225672), as in step 6 of module M00009.
Step 8: From the product of step 6: Glutaryl-CoA <=> Crotonoyl-CoA. Glutaryl-CoA + Electron-transferring flavoprotein <=> Crotonoyl-CoA + Reduced electron-transferring flavoprotein + CO2 (R02488, EC 1.3.8.6). Catalysed by glutaryl-CoA dehydrogenase: 107225140.
Step 9: Crotonoyl-CoA <=> (S)-3-Hydroxybutanoyl-CoA. Reaction R03026 (Echs1, Mtpalpha), as in step 26 of module M00087.
Step 10: (S)-3-Hydroxybutanoyl-CoA <=> Acetoacetyl-CoA. Reaction R01975 (107219440), as in step 27 of module M00087.

Leucine degradation, leucine => acetoacetate + acetyl-CoA (module M00036, complete in this genome)
Step 1: L-Leucine <=> 4-Methyl-2-oxopentanoate. L-Leucine + 2-Oxoglutarate <=> 4-Methyl-2-oxopentanoate + L-Glutamate (R01090, EC 2.6.1.42). Catalysed by branched-chain amino acid aminotransferase: Bcat (107227271).
Step 2: 4-Methyl-2-oxopentanoate + Enzyme N6-(lipoyl)lysine => [Dihydrolipoyllysine-residue (2-methylpropanoyl)transferase] S-(3-methylbutanoyl)dihydrolipoyllysine. 4-Methyl-2-oxopentanoate + Thiamin diphosphate <=> 3-Methyl-1-hydroxybutyl-ThPP + CO2 (R07601, EC 1.2.4.4). Catalysed by 2-oxoisovalerate dehydrogenase E1 component subunit alpha: BckdhA (107222655); 2-oxoisovalerate dehydrogenase E1 component subunit beta: BckdhB (107217108). Then: 3-Methyl-1-hydroxybutyl-ThPP + Enzyme N6-(lipoyl)lysine <=> [Dihydrolipoyllysine-residue (2-methylpropanoyl)transferase] S-(3-methylbutanoyl)dihydrolipoyllysine + Thiamin diphosphate (R07602, EC 1.2.4.4). Catalysed by 2-oxoisovalerate dehydrogenase E1 component subunit alpha: BckdhA; 2-oxoisovalerate dehydrogenase E1 component subunit beta: BckdhB.
Step 3: [Dihydrolipoyllysine-residue (2-methylpropanoyl)transferase] S-(3-methylbutanoyl)dihydrolipoyllysine <=> 3-Methylbutanoyl-CoA + Enzyme N6-(dihydrolipoyl)lysine. 3-Methylbutanoyl-CoA + Enzyme N6-(dihydrolipoyl)lysine <=> CoA + [Dihydrolipoyllysine-residue (2-methylpropanoyl)transferase] S-(3-methylbutanoyl)dihydrolipoyllysine (R04097, EC 2.3.1.168). Catalysed by 2-oxoisovalerate dehydrogenase E2 component (dihydrolipoyl transacylase): Dbct (107217581).
Step 4: Enzyme N6-(dihydrolipoyl)lysine <=> Enzyme N6-(lipoyl)lysine. Reaction R07618 (107225672), as in step 6 of module M00009.
Step 5: From the product of step 3: 3-Methylbutanoyl-CoA <=> 3-Methylcrotonyl-CoA. 3-Methylbutanoyl-CoA + FAD <=> 3-Methylcrotonyl-CoA + FADH2 (R04095, EC 1.3.8.4, 1.3.8.7). Catalysed by acyl-CoA dehydrogenase: Mcad; isovaleryl-CoA dehydrogenase: 107227461.
Step 6: 3-Methylcrotonyl-CoA <=> 3-Methylglutaconyl-CoA. ATP + 3-Methylcrotonyl-CoA + HCO3- <=> ADP + Orthophosphate + 3-Methylglutaconyl-CoA (R04138, EC 6.4.1.4). Catalysed by 3-methylcrotonyl-CoA carboxylase alpha subunit: Mccc1 (107220833); 3-methylcrotonyl-CoA carboxylase beta subunit: Mccc2 (107224008).
Step 7: 3-Methylglutaconyl-CoA <=> (S)-3-Hydroxy-3-methylglutaryl-CoA. (S)-3-Hydroxy-3-methylglutaryl-CoA <=> 3-Methylglutaconyl-CoA + H2O (R02085, EC 4.2.1.18). Catalysed by methylglutaconyl-CoA hydratase: 107222114.
Step 8: (S)-3-Hydroxy-3-methylglutaryl-CoA <=> Acetoacetate. (S)-3-Hydroxy-3-methylglutaryl-CoA <=> Acetyl-CoA + Acetoacetate (R01360, EC 4.1.3.4). Catalysed by hydroxymethylglutaryl-CoA lyase: Hmgcl (107227768).

Gluconeogenesis, oxaloacetate => fructose-6P (module M00003, complete in this genome)
Step 1: Oxaloacetate <=> Phosphoenolpyruvate. GTP + Oxaloacetate <=> GDP + Phosphoenolpyruvate + CO2 (R00431, EC 4.1.1.32). Catalysed by phosphoenolpyruvate carboxykinase (GTP): 107226567. Alternatively: ITP + Oxaloacetate <=> IDP + Phosphoenolpyruvate + CO2 (R00726, EC 4.1.1.32). Catalysed by phosphoenolpyruvate carboxykinase (GTP): 107226567.
Step 2: Phosphoenolpyruvate <=> 2-Phospho-D-glycerate. Reaction R00658 (Eno), as in step 9 of module M00001.
Step 3: 2-Phospho-D-glycerate <=> 3-Phospho-D-glycerate. Reaction R01518 (Pglym78), as in step 8 of module M00001.
Step 4: 3-Phospho-D-glycerate <=> 3-Phospho-D-glyceroyl phosphate. Reaction R01512 (Pgk), as in step 7 of module M00001.
Step 5: 3-Phospho-D-glyceroyl phosphate <=> D-Glyceraldehyde 3-phosphate. Reaction R01061 (107223442, 107223461), as in step 6 of module M00001.
Step 6: D-Glyceraldehyde 3-phosphate <=> Glycerone phosphate. Reaction R01015 (Tpi), as in step 5 of module M00001.
Step 7: Glycerone phosphate + D-Glyceraldehyde 3-phosphate <=> D-Fructose 1,6-bisphosphate. Reaction R01068 (107219604, 107219619), as in step 4 of module M00001.
Step 8: D-Fructose 1,6-bisphosphate <=> D-Fructose 6-phosphate. D-Fructose 1,6-bisphosphate + H2O <=> D-Fructose 6-phosphate + Orthophosphate (R00762, EC 3.1.3.11). Catalysed by fructose-1,6-bisphosphatase I: fbp (107217933).

Adenine ribonucleotide degradation, AMP => Urate (module M00958, complete in this genome)
Step 1: AMP <=> IMP. AMP + H2O <=> IMP + Ammonia (R00181, EC 3.5.4.6). Catalysed by AMP deaminase: AMPdeam (107221051).
Step 2: IMP <=> Inosine. IMP + H2O <=> Inosine + Orthophosphate (R01126, EC 3.1.3.5). Catalysed by 5'-nucleotidase: Nt5b (107227750); 5'-nucleotidase: 107223887, 107224874.
Step 3: From the substrate of step 1: AMP <=> Adenosine. AMP + H2O <=> Adenosine + Orthophosphate (R00183, EC 3.1.3.5). Catalysed by 5'-nucleotidase: Nt5b; 5'-nucleotidase: 107223887, 107224874.
Step 4: Adenosine <=> Inosine. Adenosine + H2O <=> Inosine + Ammonia (R01560, EC 3.5.4.4). Catalysed by adenosine deaminase CECR1: 107217578, 107217593.
Step 5: Inosine <=> Hypoxanthine. Inosine + Orthophosphate <=> Hypoxanthine + alpha-D-Ribose 1-phosphate (R01863, EC 2.4.2.1). Catalysed by purine-nucleoside phosphorylase: 107223684.
Step 6: Hypoxanthine <=> Xanthine. Hypoxanthine + NAD+ + H2O <=> Xanthine + NADH + H+ (R01768, EC 1.17.1.4). Catalysed by xanthine dehydrogenase/oxidase: 107217249, ry (107227130). Alternatively: Hypoxanthine + Oxygen + H2O <=> Xanthine + Hydrogen peroxide (R01769, EC 1.17.3.2). Catalysed by xanthine dehydrogenase/oxidase: 107217249, ry.
Step 7: Xanthine <=> Urate. Xanthine + NAD+ + H2O <=> Urate + NADH + H+ (R02103, EC 1.17.1.4). Catalysed by xanthine dehydrogenase/oxidase: 107217249, ry. Alternatively: Xanthine + H2O + Oxygen <=> Urate + Hydrogen peroxide (R02107, EC 1.17.3.2). Catalysed by xanthine dehydrogenase/oxidase: 107217249, ry.

Deoxyribonucleotide biosynthesis, ADP/GDP/CDP/UDP => dATP/dGTP/dCTP/dUTP (module M00053, complete in this genome)
Step 1: ADP <=> dADP. dADP + Thioredoxin disulfide + H2O <=> Thioredoxin + ADP (R02017, EC 1.17.4.1). Catalysed by ribonucleoside-diphosphate reductase subunit M1: RnrL (107226637); ribonucleoside-diphosphate reductase subunit M2: RnrS (107222359).
Step 2: dADP <=> dATP. ATP + dADP <=> ADP + dATP (R01137, EC 2.7.4.6). Catalysed by nucleoside-diphosphate kinase: nmdyn-D6 (107220399), nmdyn-D7 (107222196), awd (107226150).
Step 3: New starting compound: GDP <=> dGDP. dGDP + Thioredoxin disulfide + H2O <=> GDP + Thioredoxin (R02019, EC 1.17.4.1). Catalysed by ribonucleoside-diphosphate reductase subunit M1: RnrL; ribonucleoside-diphosphate reductase subunit M2: RnrS.
Step 4: dGDP <=> dGTP. ATP + dGDP <=> ADP + dGTP (R01857, EC 2.7.4.6). Catalysed by nucleoside-diphosphate kinase: nmdyn-D6, nmdyn-D7, awd.
Step 5: New starting compound: CDP <=> dCDP. dCDP + Thioredoxin disulfide + H2O <=> Thioredoxin + CDP (R02024, EC 1.17.4.1). Catalysed by ribonucleoside-diphosphate reductase subunit M1: RnrL; ribonucleoside-diphosphate reductase subunit M2: RnrS.
Step 6: dCDP <=> dCTP. ATP + dCDP <=> ADP + dCTP (R02326, EC 2.7.4.6). Catalysed by nucleoside-diphosphate kinase: nmdyn-D6, nmdyn-D7, awd.
Step 7: New starting compound: UDP <=> dUDP. dUDP + Thioredoxin disulfide + H2O <=> Thioredoxin + UDP (R02018, EC 1.17.4.1). Catalysed by ribonucleoside-diphosphate reductase subunit M1: RnrL; ribonucleoside-diphosphate reductase subunit M2: RnrS.
Step 8: dUDP <=> dUTP. ATP + dUDP <=> ADP + dUTP (R02331, EC 2.7.4.6). Catalysed by nucleoside-diphosphate kinase: nmdyn-D6, nmdyn-D7, awd.

Glucuronate pathway (uronate pathway) (module M00014, complete in this genome)
Step 1: UDP-glucose <=> UDP-glucuronate. UDP-glucose + H2O + 2 NAD+ <=> UDP-glucuronate + 2 NADH + 2 H+ (R00286, EC 1.1.1.22). Catalysed by UDPglucose 6-dehydrogenase: sgl (107227818).
Step 2: UDP-glucuronate <=> beta-D-Glucuronoside. UDP-glucuronate + ROH <=> UDP + beta-D-Glucuronoside (R01383, EC 2.4.1.17). Catalysed by glucuronosyltransferase: 107218030, 107218099, 107218100, 107219457, 107219516, 107219630, 107220105, 107220863, 107220900, 107220901, 107221053, 107221076, 107221309, 107222355, 107222506, 107222535, 107222539, 107222540, 107222541, 107222544, 107222545, 107224587, 107225940, 107225941, 107225955, 107225956, 107225957, 107225958, 107225960, 107225962, 107225963, 107227233, 107227234, 107227235, 107227236, 107227377, 107227378, 107228054, 124292818, 124292819, 124295043.
Step 3: beta-D-Glucuronoside <=> D-Glucuronate. H2O + beta-D-Glucuronoside <=> D-Glucuronate + Alcohol (R01478, EC 3.2.1.31). Catalysed by beta-glucuronidase: 107227312.
Step 4: D-Glucuronate <=> L-Gulonate. L-Gulonate + NADP+ <=> D-Glucuronate + NADPH + H+ (R01481, EC 1.1.1.2). Catalysed by alcohol dehydrogenase (NADP+): 107218289, 107224163.
Step 5: L-Gulonate <=> 3-Dehydro-L-gulonate. L-Gulonate + NAD+ <=> 3-Dehydro-L-gulonate + NADH + H+ (R02640, EC 1.1.1.45). Catalysed by L-gulonate 3-dehydrogenase: Had1 (107227394).
Step 6: 3-Dehydro-L-gulonate <=> L-Xylulose. Reaction R01905. No gene is listed for this step.
Step 7: L-Xylulose <=> Xylitol. Xylitol + NADP+ <=> L-Xylulose + NADPH + H+ (R01904, EC 1.1.1.10). Catalysed by L-xylulose reductase: 107216484, 107216514.
Step 8: Xylitol <=> D-Xylulose. Xylitol + NAD+ <=> D-Xylulose + NADH + H+ (R01896, EC 1.1.1.14). Catalysed by L-iditol 2-dehydrogenase: 107221980.
Step 9: D-Xylulose <=> D-Xylulose 5-phosphate. ATP + D-Xylulose <=> ADP + D-Xylulose 5-phosphate (R01639, EC 2.7.1.17). Catalysed by xylulokinase: 107217112.

beta-Oxidation, peroxisome, VLCFA (module M00861, complete in this genome)
Step 1: (6Z,9Z,12Z,15Z,18Z,21Z)-Tetracosahexaenoyl-CoA => (2E,6Z,9Z,12Z,15Z,18Z,21Z)-Tetracosaheptaenoyl-CoA. (6Z,9Z,12Z,15Z,18Z,21Z)-Tetracosahexaenoyl-CoA + Oxygen <=> (2E,6Z,9Z,12Z,15Z,18Z,21Z)-Tetracosaheptaenoyl-CoA + Hydrogen peroxide (R07934, EC 1.3.3.6). Catalysed by acyl-CoA oxidase: Acox3, ACOX1, 107220743.
Step 2: (2E,6Z,9Z,12Z,15Z,18Z,21Z)-Tetracosaheptaenoyl-CoA => (3R,6Z,9Z,12Z,15Z,18Z,21Z)-3-Hydroxytetracosahexaenoyl-CoA. (3R,6Z,9Z,12Z,15Z,18Z,21Z)-3-Hydroxytetracosahexaenoyl-CoA <=> (2E,6Z,9Z,12Z,15Z,18Z,21Z)-Tetracosaheptaenoyl-CoA + H2O (R07935, EC 4.2.1.119). Catalysed by (3R)-3-hydroxyacyl-CoA dehydrogenase / 3a,7a,12a-trihydroxy-5b-cholest-24-enoyl-CoA hydratase / enoyl-CoA hydratase 2: Mfe2 (107228102).
Step 3: (3R,6Z,9Z,12Z,15Z,18Z,21Z)-3-Hydroxytetracosahexaenoyl-CoA => (6Z,9Z,12Z,15Z,18Z,21Z)-3-Oxotetracosahexaenoyl-CoA. (3R,6Z,9Z,12Z,15Z,18Z,21Z)-3-Hydroxytetracosahexaenoyl-CoA + NAD+ <=> (6Z,9Z,12Z,15Z,18Z,21Z)-3-Oxotetracosahexaenoyl-CoA + NADH + H+ (R07936, EC 1.1.1.-). Catalysed by (3R)-3-hydroxyacyl-CoA dehydrogenase / 3a,7a,12a-trihydroxy-5b-cholest-24-enoyl-CoA hydratase / enoyl-CoA hydratase 2: Mfe2.
Step 4: (6Z,9Z,12Z,15Z,18Z,21Z)-3-Oxotetracosahexaenoyl-CoA => (4Z,7Z,10Z,13Z,16Z,19Z)-Docosahexaenoyl-CoA. (4Z,7Z,10Z,13Z,16Z,19Z)-Docosahexaenoyl-CoA + Acetyl-CoA <=> CoA + (6Z,9Z,12Z,15Z,18Z,21Z)-3-Oxotetracosahexaenoyl-CoA (R07937, EC 2.3.1.176). Catalysed by sterol carrier protein 2: ScpX (107225230).
Step 5: New starting compound: (6Z,9Z,12Z,15Z,18Z)-Tetracosapentaenoyl-CoA => (2E,6Z,9Z,12Z,15Z,18Z)-Tetracosahexaenoyl-CoA. (6Z,9Z,12Z,15Z,18Z)-Tetracosapentaenoyl-CoA + Oxygen <=> (2E,6Z,9Z,12Z,15Z,18Z)-Tetracosahexaenoyl-CoA + Hydrogen peroxide (R07950, EC 1.3.3.6). Catalysed by acyl-CoA oxidase: Acox3, ACOX1, 107220743.
Step 6: (2E,6Z,9Z,12Z,15Z,18Z)-Tetracosahexaenoyl-CoA => (3R,6Z,9Z,12Z,15Z,18Z)-3-Hydroxytetracosapentaenoyl-CoA. (3R,6Z,9Z,12Z,15Z,18Z)-3-Hydroxytetracosapentaenoyl-CoA <=> (2E,6Z,9Z,12Z,15Z,18Z)-Tetracosahexaenoyl-CoA + H2O (R07951, EC 4.2.1.119). Catalysed by (3R)-3-hydroxyacyl-CoA dehydrogenase / 3a,7a,12a-trihydroxy-5b-cholest-24-enoyl-CoA hydratase / enoyl-CoA hydratase 2: Mfe2.
Step 7: (3R,6Z,9Z,12Z,15Z,18Z)-3-Hydroxytetracosapentaenoyl-CoA => (6Z,9Z,12Z,15Z,18Z)-3-Oxotetracosapentaenoyl-CoA. (3R,6Z,9Z,12Z,15Z,18Z)-3-Hydroxytetracosapentaenoyl-CoA + NAD+ <=> (6Z,9Z,12Z,15Z,18Z)-3-Oxotetracosapentaenoyl-CoA + NADH + H+ (R07952, EC 1.1.1.-). Catalysed by (3R)-3-hydroxyacyl-CoA dehydrogenase / 3a,7a,12a-trihydroxy-5b-cholest-24-enoyl-CoA hydratase / enoyl-CoA hydratase 2: Mfe2.
Step 8: (6Z,9Z,12Z,15Z,18Z)-3-Oxotetracosapentaenoyl-CoA => (4Z,7Z,10Z,13Z,16Z)-Docosapentaenoyl-CoA. (4Z,7Z,10Z,13Z,16Z)-Docosapentaenoyl-CoA + Acetyl-CoA <=> CoA + (6Z,9Z,12Z,15Z,18Z)-3-Oxotetracosapentaenoyl-CoA (R07953, EC 2.3.1.176). Catalysed by sterol carrier protein 2: ScpX.

Heme biosynthesis, animals and fungi, glycine => heme (module M00868, complete in this genome)
Step 1: Glycine <=> 5-Aminolevulinate. Succinyl-CoA + Glycine <=> 5-Aminolevulinate + CoA + CO2 (R00830, EC 2.3.1.37). Catalysed by 5-aminolevulinate synthase: 107217155, Alas (107218376).
Step 2: 5-Aminolevulinate <=> Porphobilinogen. 2 5-Aminolevulinate <=> Porphobilinogen + 2 H2O (R00036, EC 4.2.1.24). Catalysed by porphobilinogen synthase: Pbgs (107225784).
Step 3: Porphobilinogen <=> Hydroxymethylbilane. 4 Porphobilinogen + H2O <=> Hydroxymethylbilane + 4 Ammonia (R00084, EC 2.5.1.61). Catalysed by hydroxymethylbilane synthase: l(3)02640 (107218485).
Step 4: Hydroxymethylbilane <=> Uroporphyrinogen III. Hydroxymethylbilane <=> Uroporphyrinogen III + H2O (R03165, EC 4.2.1.75). Catalysed by uroporphyrinogen-III synthase: Uros1 (107221419).
Step 5: Uroporphyrinogen III <=> Coproporphyrinogen III. Uroporphyrinogen III <=> Coproporphyrinogen III + 4 CO2 (R03197, EC 4.1.1.37). Catalysed by uroporphyrinogen decarboxylase: Urod (107226882).
Step 6: Coproporphyrinogen III <=> Protoporphyrinogen IX. Coproporphyrinogen III + Oxygen <=> Protoporphyrinogen IX + 2 CO2 + 2 H2O (R03220, EC 1.3.3.3). Catalysed by coproporphyrinogen III oxidase: Coprox (107217571).
Step 7: Protoporphyrinogen IX <=> Protoporphyrin. Protoporphyrinogen IX + 3 Oxygen <=> Protoporphyrin + 3 Hydrogen peroxide (R03222, EC 1.3.3.4). Catalysed by protoporphyrinogen/coproporphyrinogen III oxidase: Ppox (107217799).
Step 8: Protoporphyrin <=> Heme. Protoporphyrin + Fe2+ <=> Heme + 2 H+ (R00310, EC 4.98.1.1). Catalysed by protoporphyrin/coproporphyrin ferrochelatase: FeCH (107227061).

Ubiquinone biosynthesis, eukaryotes, 4-hydroxybenzoate + polyprenyl-PP => ubiquinone (module M00128, complete in this genome)
Step 1: 4-Hydroxybenzoate + all-trans-Polyprenyl diphosphate <=> 4-Hydroxy-3-polyprenylbenzoate. all-trans-Polyprenyl diphosphate + 4-Hydroxybenzoate <=> 4-Hydroxy-3-polyprenylbenzoate + Diphosphate (R05000, EC 2.5.1.39). Catalysed by 4-hydroxybenzoate polyprenyltransferase: Coq2 (107226313).
Step 2: 4-Hydroxy-3-polyprenylbenzoate <=> 3,4-Dihydroxy-5-polyprenylbenzoate. 4-Hydroxy-3-polyprenylbenzoate + 2 Reduced [2Fe-2S] ferredoxin + Oxygen + 2 H+ <=> 3,4-Dihydroxy-5-polyprenylbenzoate + 2 Oxidized [2Fe-2S] ferredoxin + H2O (R08770, EC 1.14.15.45). Catalysed by 4-hydroxy-3-polyprenylbenzoate 5-hydroxylase / 2-methoxy-6-polyprenylphenol 4-hydroxylase: Coq6 (107216898).
Step 3: 3,4-Dihydroxy-5-polyprenylbenzoate <=> 3-Methoxy-4-hydroxy-5-polyprenylbenzoate. 3,4-Dihydroxy-5-polyprenylbenzoate + S-Adenosyl-L-methionine <=> 3-Methoxy-4-hydroxy-5-polyprenylbenzoate + S-Adenosyl-L-homocysteine (R08771, EC 2.1.1.114). Catalysed by polyprenyldihydroxybenzoate methyltransferase / 3-demethylubiquinol 3-O-methyltransferase: Coq3 (107217665).
Step 4: 3-Methoxy-4-hydroxy-5-polyprenylbenzoate <=> 2-Polyprenyl-6-methoxyphenol. 3-Methoxy-4-hydroxy-5-polyprenylbenzoate <=> 2-Polyprenyl-6-methoxyphenol + CO2 (R08772, EC 4.1.1.130). Catalysed by 4-hydroxy-3-methoxy-5-polyprenylbenzoate decarboxylase: 107227184.
Step 5: 2-Polyprenyl-6-methoxyphenol <=> 2-Methoxy-6-all-trans-polyprenyl-1,4-benzoquinol. 2-Polyprenyl-6-methoxyphenol + 2 Reduced [2Fe-2S] ferredoxin + Oxygen + 2 H+ <=> 2-Methoxy-6-all-trans-polyprenyl-1,4-benzoquinol + 2 Oxidized [2Fe-2S] ferredoxin + H2O (R13426, EC 1.14.15.46). Catalysed by 4-hydroxy-3-polyprenylbenzoate 5-hydroxylase / 2-methoxy-6-polyprenylphenol 4-hydroxylase: Coq6.
Step 6: 2-Methoxy-6-all-trans-polyprenyl-1,4-benzoquinol <=> 5-Methoxy-2-methyl-3-(all-trans-polyprenyl)benzene-1,4-diol. S-Adenosyl-L-methionine + 2-Methoxy-6-all-trans-polyprenyl-1,4-benzoquinol <=> S-Adenosyl-L-homocysteine + 5-Methoxy-2-methyl-3-(all-trans-polyprenyl)benzene-1,4-diol (R09737, EC 2.1.1.201). Catalysed by 2-methoxy-6-polyprenyl-1,4-benzoquinol methylase: Coq5 (107223184).
Step 7: 5-Methoxy-2-methyl-3-(all-trans-polyprenyl)benzene-1,4-diol => 2-Polyprenyl-3-methyl-6-methoxy-1,4-benzoquinone. Reaction R13456. No gene is listed for this step.
Step 8: 2-Polyprenyl-3-methyl-6-methoxy-1,4-benzoquinone <=> 2-Polyprenyl-3-methyl-5-hydroxy-6-methoxy-1,4-benzoquinone. 2-Polyprenyl-3-methyl-6-methoxy-1,4-benzoquinone + NADH + Oxygen <=> 2-Polyprenyl-3-methyl-5-hydroxy-6-methoxy-1,4-benzoquinone + NAD+ + H2O (R13408, EC 1.14.13.253). Catalysed by 3-demethoxyubiquinone 3-hydroxylase (NADH): Coq7 (107224863).
Step 9: 2-Polyprenyl-3-methyl-5-hydroxy-6-methoxy-1,4-benzoquinone <=> Ubiquinone. 2-Polyprenyl-3-methyl-5-hydroxy-6-methoxy-1,4-benzoquinone + S-Adenosyl-L-methionine <=> Ubiquinone + S-Adenosyl-L-homocysteine (R08781, EC 2.1.1.64). Catalysed by polyprenyldihydroxybenzoate methyltransferase / 3-demethylubiquinol 3-O-methyltransferase: Coq3.

Malonate semialdehyde pathway, propanoyl-CoA => acetyl-CoA (module M00013, complete in this genome)
Step 1: Propanoyl-CoA <=> Propenoyl-CoA. Electron-transferring flavoprotein + Propanoyl-CoA <=> Reduced electron-transferring flavoprotein + Propenoyl-CoA (R04432, EC 1.3.8.1). Catalysed by butyryl-CoA dehydrogenase: Arc42. Alternatively: Propanoyl-CoA + Oxygen <=> Propenoyl-CoA + Hydrogen peroxide (R12356, EC 1.3.3.6). Catalysed by acyl-CoA oxidase: Acox3, ACOX1, 107220743.
Step 2: Propenoyl-CoA <=> 3-Hydroxypropionyl-CoA. 3-Hydroxypropionyl-CoA <=> Propenoyl-CoA + H2O (R03045, EC 4.2.1.17). Catalysed by enoyl-CoA hydratase: Echs1; enoyl-CoA hydratase / long-chain 3-hydroxyacyl-CoA dehydrogenase: Mtpalpha.
Step 3: 3-Hydroxypropionyl-CoA <=> 3-Hydroxypropanoate. 3-Hydroxypropanoate + CoA <=> 3-Hydroxypropionyl-CoA + H2O (R03158, EC 3.1.2.4). Catalysed by 3-hydroxyisobutyryl-CoA hydrolase: Hibch (107224662).
Step 4: 3-Hydroxypropanoate <=> 3-Oxopropanoate. 3-Hydroxypropanoate + NAD+ <=> 3-Oxopropanoate + NADH + H+ (R01608, EC 1.1.1.59). Catalysed by 3-hydroxyisobutyrate/3-hydroxypropionate dehydrogenase: 107218830.
Step 5: 3-Oxopropanoate <=> Acetyl-CoA. 3-Oxopropanoate + CoA + NAD+ <=> Acetyl-CoA + CO2 + NADH + H+ (R00705, EC 1.2.1.18, 1.2.1.27). Catalysed by malonate-semialdehyde dehydrogenase (acetylating) / methylmalonate-semialdehyde dehydrogenase: 107227592. Alternatively: 3-Oxopropanoate + CoA + NADP+ <=> Acetyl-CoA + CO2 + NADPH + H+ (R00706, EC 1.2.1.18). Catalysed by malonate-semialdehyde dehydrogenase (acetylating) / methylmalonate-semialdehyde dehydrogenase: 107227592.

C5 isoprenoid biosynthesis, mevalonate pathway (module M00095, complete in this genome)
Step 1: Acetyl-CoA <=> Acetoacetyl-CoA. Reaction R00238 (Acat2, Acat1, yip2, Mtpbeta), as in step 28 of module M00087.
Step 2: Acetoacetyl-CoA + Acetyl-CoA <=> (S)-3-Hydroxy-3-methylglutaryl-CoA. (S)-3-Hydroxy-3-methylglutaryl-CoA + CoA <=> Acetyl-CoA + H2O + Acetoacetyl-CoA (R01978, EC 2.3.3.10). Catalysed by hydroxymethylglutaryl-CoA synthase: Hmgs (107224885).
Step 3: (S)-3-Hydroxy-3-methylglutaryl-CoA <=> (R)-Mevalonate. (R)-Mevalonate + CoA + 2 NADP+ <=> (S)-3-Hydroxy-3-methylglutaryl-CoA + 2 NADPH + 2 H+ (R02082, EC 1.1.1.34). Catalysed by hydroxymethylglutaryl-CoA reductase (NADPH): Hmgcr (107218478).
Step 4: (R)-Mevalonate <=> (R)-5-Phosphomevalonate. ATP + (R)-Mevalonate <=> ADP + (R)-5-Phosphomevalonate (R02245, EC 2.7.1.36). Catalysed by mevalonate kinase: 107223163.
Step 5: (R)-5-Phosphomevalonate <=> (R)-5-Diphosphomevalonate. ATP + (R)-5-Phosphomevalonate <=> ADP + (R)-5-Diphosphomevalonate (R03245, EC 2.7.4.2). Catalysed by phosphomevalonate kinase: Pmvk (107220059).
Step 6: (R)-5-Diphosphomevalonate <=> Isopentenyl diphosphate. ATP + (R)-5-Diphosphomevalonate <=> ADP + Orthophosphate + Isopentenyl diphosphate + CO2 (R01121, EC 4.1.1.33). Catalysed by diphosphomevalonate decarboxylase: Mvd (107222729).
Step 7: Isopentenyl diphosphate <=> Dimethylallyl diphosphate (R01123, EC 5.3.3.2). Catalysed by isopentenyl-diphosphate Delta-isomerase: Idi (107218106).

Juvenile hormone biosynthesis, insects, farnesyl-PP => juvenile hormone III (module M01047, complete in this genome)
Step 1: trans,trans-Farnesyl diphosphate <=> (2E,6E)-Farnesol. trans,trans-Farnesyl diphosphate + 2 H2O <=> (2E,6E)-Farnesol + 2 Orthophosphate (R08144, EC 3.1.3.-). Catalysed by farnesyl diphosphate phosphatase: 107220677.
Step 2: (2E,6E)-Farnesol <=> 2-trans,6-trans-Farnesal. (2E,6E)-Farnesol + NADP+ <=> 2-trans,6-trans-Farnesal + NADPH + H+ (R03264, EC 1.1.1.216). Catalysed by NADP+-dependent farnesol dehydrogenase: 107218911, 107219107, 107219161, 107219317, 107219325, 107219326, 107219327, 107219331, 107219333, 107219334, 107219335, 107223160, 107224591, 124295189.
Step 3: 2-trans,6-trans-Farnesal <=> Farnesoic acid. 2-trans,6-trans-Farnesal + NAD+ + H2O <=> Farnesoic acid + NADH + H+ (R08146, EC 1.2.1.3). Catalysed by aldehyde dehydrogenase (NAD+): 107227379, Aldh (107227579).
Step 4: Farnesoic acid <=> Methyl farnesoate. Farnesoic acid + S-Adenosyl-L-methionine <=> Methyl farnesoate + S-Adenosyl-L-homocysteine (R08147, EC 2.1.1.325). Catalysed by juvenile hormone-III synthase: 107222130, 107222133, 107226002, 107226009, 124293514, 124293614, 124293615, 124293616, 124293617, 124293618, 124293619, 124293620, 124293622.
Step 5: Methyl farnesoate <=> Juvenile hormone III. Methyl farnesoate + [Reduced NADPH---hemoprotein reductase] + Oxygen <=> Juvenile hormone III + [Oxidized NADPH---hemoprotein reductase] + H2O (R08148, EC 1.14.14.127). Catalysed by methyl farnesoate epoxidase / farnesoate epoxidase: 107222571, 107224051.
Step 6: From the product of step 3: Farnesoic acid <=> Juvenile hormone III acid. Farnesoic acid + [Reduced NADPH---hemoprotein reductase] + Oxygen <=> Juvenile hormone III acid + [Oxidized NADPH---hemoprotein reductase] + H2O (R10925, EC 1.14.14.128). Catalysed by methyl farnesoate epoxidase / farnesoate epoxidase: 107222571, 107224051.
Step 7: Juvenile hormone III acid <=> Juvenile hormone III. Juvenile hormone III acid + S-Adenosyl-L-methionine <=> Juvenile hormone III + S-Adenosyl-L-homocysteine (R08151, EC 2.1.1.325). Catalysed by juvenile hormone-III synthase: 107222130, 107222133, 107226002, 107226009, 124293514, 124293614, 124293615, 124293616, 124293617, 124293618, 124293619, 124293620, 124293622.

Pyrimidine degradation, uracil => beta-alanine, thymine => 3-aminoisobutanoate (module M00046, complete in this genome)
Step 1: Uracil <=> 5,6-Dihydrouracil. 5,6-Dihydrouracil + NADP+ <=> Uracil + NADPH + H+ (R00978, EC 1.3.1.2). Catalysed by dihydropyrimidine dehydrogenase (NADP+): su(r) (107221482).
Step 2: 5,6-Dihydrouracil <=> 3-Ureidopropionate. 5,6-Dihydrouracil + H2O <=> 3-Ureidopropionate (R02269, EC 3.5.2.2). Catalysed by dihydropyrimidinase: CRMP (107217278).
Step 3: 3-Ureidopropionate <=> beta-Alanine. 3-Ureidopropionate + H2O <=> beta-Alanine + CO2 + Ammonia (R00905, EC 3.5.1.6). Catalysed by beta-ureidopropionase: pyd3 (107218782).
Step 4: New starting compound: Thymine <=> (R)-5,6-Dihydrothymine. (R)-5,6-Dihydrothymine + NADP+ <=> Thymine + NADPH + H+ (R01415, EC 1.3.1.2). Catalysed by dihydropyrimidine dehydrogenase (NADP+): su(r).
Step 5: (R)-5,6-Dihydrothymine <=> (R)-3-Ureidoisobutyrate. (R)-5,6-Dihydrothymine + H2O <=> (R)-3-Ureidoisobutyrate (R03055, EC 3.5.2.2). Catalysed by dihydropyrimidinase: CRMP.
Step 6: (R)-3-Ureidoisobutyrate <=> (R)-3-Amino-2-methylpropanoate. (R)-3-Ureidoisobutyrate + H2O <=> (R)-3-Amino-2-methylpropanoate + CO2 + Ammonia (R04666, EC 3.5.1.6). Catalysed by beta-ureidopropionase: pyd3.

Tetrahydrobiopterin biosynthesis, GTP => BH4 (module M00842, complete in this genome)
Step 1: GTP <=> Formamidopyrimidine nucleoside triphosphate. GTP + H2O <=> Formamidopyrimidine nucleoside triphosphate (R00428, EC 3.5.4.16). Catalysed by GTP cyclohydrolase IA: Pu (107219075).
Step 2: Formamidopyrimidine nucleoside triphosphate <=> 2,5-Diaminopyrimidine nucleoside triphosphate. Formamidopyrimidine nucleoside triphosphate + H2O <=> 2,5-Diaminopyrimidine nucleoside triphosphate + Formate (R05046, EC 3.5.4.16). Catalysed by GTP cyclohydrolase IA: Pu.
Step 3: 2,5-Diaminopyrimidine nucleoside triphosphate <=> 2,5-Diamino-6-(5'-triphosphoryl-3',4'-trihydroxy-2'-oxopentyl)-amino-4-oxopyrimidine (R05048, EC 3.5.4.16). Catalysed by GTP cyclohydrolase IA: Pu.
Step 4: 2,5-Diamino-6-(5'-triphosphoryl-3',4'-trihydroxy-2'-oxopentyl)-amino-4-oxopyrimidine <=> 7,8-Dihydroneopterin 3'-triphosphate. 7,8-Dihydroneopterin 3'-triphosphate + H2O <=> 2,5-Diamino-6-(5'-triphosphoryl-3',4'-trihydroxy-2'-oxopentyl)-amino-4-oxopyrimidine (R04639, EC 3.5.4.16). Catalysed by GTP cyclohydrolase IA: Pu.
Step 5: 7,8-Dihydroneopterin 3'-triphosphate <=> 6-Pyruvoyltetrahydropterin. 7,8-Dihydroneopterin 3'-triphosphate <=> 6-Pyruvoyltetrahydropterin + Triphosphate (R04286, EC 4.2.3.12). Catalysed by 6-pyruvoyltetrahydropterin/6-carboxytetrahydropterin synthase: purple (107225414).
Step 6: 6-Pyruvoyltetrahydropterin <=> Tetrahydrobiopterin. Tetrahydrobiopterin + 2 NADP+ <=> 6-Pyruvoyltetrahydropterin + 2 NADPH + 2 H+ (R08208, EC 1.1.1.153). Catalysed by sepiapterin reductase: 107223385, 107223386, 107223398.

Pyrimidine deoxyribonucleotide biosynthesis, UDP => dTTP (module M00938, complete in this genome)
Step 1: UDP <=> dUDP. Reaction R02018 (RnrL, RnrS), as in step 7 of module M00053.
Step 2: dUDP <=> dUTP. Reaction R02331 (nmdyn-D6, nmdyn-D7, awd), as in step 8 of module M00053.
Step 3: dUTP <=> dUMP. dUTP + H2O <=> dUMP + Diphosphate (R02100, EC 3.6.1.23). Catalysed by dUTP diphosphatase: 107226996.
Step 4: dUMP <=> dTMP. dUMP + 5,10-Methylenetetrahydrofolate <=> Dihydrofolate + dTMP (R02101, EC 2.1.1.45). Catalysed by thymidylate synthase: Ts (107221119).
Step 5: dTMP <=> dTDP. ATP + dTMP <=> ADP + dTDP (R02094, EC 2.7.4.9). Catalysed by dTMP kinase: 107223482.
Step 6: dTDP <=> dTTP. ATP + dTDP <=> ADP + dTTP (R02093, EC 2.7.4.6). Catalysed by nucleoside-diphosphate kinase: nmdyn-D6, nmdyn-D7, awd.

Guanine ribonucleotide biosynthesis, IMP => GDP,GTP (module M00050, complete in this genome)
Step 1: IMP <=> Xanthosine 5'-phosphate. IMP + NAD+ + H2O <=> Xanthosine 5'-phosphate + NADH + H+ (R01130, EC 1.1.1.205). Catalysed by IMP dehydrogenase: 107217035, ras (107217090), 107224640.
Step 2: Xanthosine 5'-phosphate <=> GMP. ATP + Xanthosine 5'-phosphate + Ammonia <=> AMP + Diphosphate + GMP (R01230, EC 6.3.5.2). Catalysed by GMP synthase (glutamine-hydrolysing): bur (107222491). Alternatively: ATP + Xanthosine 5'-phosphate + L-Glutamine + H2O <=> AMP + Diphosphate + GMP + L-Glutamate (R01231, EC 6.3.5.2). Catalysed by GMP synthase (glutamine-hydrolysing): bur.
Step 3: GMP <=> GDP. ATP + GMP <=> ADP + GDP (R00332, EC 2.7.4.8). Catalysed by guanylate kinase: 107220112.
Step 4: GDP <=> GTP. ATP + GDP <=> ADP + GTP (R00330, EC 2.7.4.6). Catalysed by nucleoside-diphosphate kinase: nmdyn-D6, nmdyn-D7, awd.

Pyrimidine ribonucleotide biosynthesis, UMP => UDP/UTP,CDP/CTP (module M00052, complete in this genome)
Step 1: UMP <=> UDP. ATP + UMP <=> ADP + UDP (R00158, EC 2.7.4.14). Catalysed by UMP-CMP kinase: Dak1 (107226314).
Step 2: UDP <=> UTP. ATP + UDP <=> ADP + UTP (R00156, EC 2.7.4.6). Catalysed by nucleoside-diphosphate kinase: nmdyn-D6, nmdyn-D7, awd.
Step 3: UTP <=> CTP. ATP + UTP + Ammonia <=> ADP + Orthophosphate + CTP (R00571, EC 6.3.4.2). Catalysed by CTP synthase: Ctps (107225183). Alternatively: ATP + UTP + L-Glutamine + H2O <=> ADP + Orthophosphate + CTP + L-Glutamate (R00573, EC 6.3.4.2). Catalysed by CTP synthase: Ctps.
